Pathway: Lysine degradation - Wolbachia endosymbiont of Delia radicum
KEGG pathway wej00310
Organism: Wolbachia endosymbiont of Delia radicum (Prokaryotes > Bacteria > Alphaproteobacteria > Wolbachia)
Genes are placed on KEGG's reference pathway by orthology. The organism may not use every step.
Class: Metabolism > Amino acid metabolism

Reactions:
[Dihydrolipoyllysine-residue succinyltransferase] S-glutaryldihydrolipoyllysine => Glutaryl-CoA. Glutaryl-CoA + Enzyme N6-(dihydrolipoyl)lysine <=> CoA + [Dihydrolipoyllysine-residue succinyltransferase] S-glutaryldihydrolipoyllysine (R02571, EC 2.3.1.61). Catalysed by 2-oxoglutarate dehydrogenase E2 component (dihydrolipoamide succinyltransferase): odhB (L2227_03065).
Enzyme N6-(dihydrolipoyl)lysine => Enzyme N6-(lipoyl)lysine. Enzyme N6-(dihydrolipoyl)lysine + NAD+ <=> Enzyme N6-(lipoyl)lysine + NADH + H+ (R07618, EC 1.8.1.4). Catalysed by dihydrolipoyl dehydrogenase: lpdA (L2227_01175), lpdA (L2227_07560).
